Path2Models BMID000000140791: Biotin metabolism
Organism: Orientia tsutsugamushi (strain Boryong)
8 reactions and 4 genes.
The model assigns no subsystems; reactions are grouped by the KEGG pathway of their KEGG reaction, so a group may be only a fragment of its pathway. Arrows are two-way because the pipeline did not curate directions.

reaction | equation | compartment | EC | gene rule | PMID
MNXR61368_i: 3-hydroxyglutaryl-[acp]-methyl-ester:NADP+ oxidoreductase | H(+) + NADPH + 3-Ketoglutaryl-[acp] methyl ester <-> NADP(+) + 3-Hydroxyglutaryl-[acp] methyl ester | intracellular | 1.1.1.100 | OTBS_0381 | -
MNXR61369_i: 3-hydroxyglutaryl-[acp]-methyl-ester hydro-lyase | H2O + Enoylglutaryl-[acp] methyl ester <-> 3-Hydroxyglutaryl-[acp] methyl ester | intracellular | 4.2.1.59 | OTBS_0404 | -
MNXR61370_i: glutaryl-[acp]-methyl-ester:NADP+ oxidoreductase | H(+) + NADPH + Enoylglutaryl-[acp] methyl ester <-> NADP(+) + Glutaryl-[acp] methyl ester | intracellular | 1.3.1.10 | OTBS_0706 | -
MNXR61371_i: glutaryl-[acp]-methyl-ester:malonyl-[acyl-carrier protein] C-acyltransferase (decarboxylating) | CO(2) + holo-[acyl-carrier protein] + 3-Ketopimeloyl-[acp] methyl ester <-> carboxyacetyl-[acyl-carrier protein] + Glutaryl-[acp] methyl ester | intracellular | 2.3.1.179, 2.3.1.41 | OTBS_0383 | -
MNXR61367_i: malonyl-[acyl-carrier protein]-methyl-ester:malonyl-[acyl-carrier protein] C-acyltransferase | CO(2) + holo-[acyl-carrier protein] + 3-Ketoglutaryl-[acp] methyl ester <-> carboxyacetyl-[acyl-carrier protein] + Malonyl-[acp] methyl ester | intracellular | 2.3.1.179, 2.3.1.41 | OTBS_0383 | -
MNXR61372_i: 3-hydroxypimeloyl-[acp]-methyl-ester:NADP+ oxidoreductase | H(+) + NADPH + 3-Ketopimeloyl-[acp] methyl ester <-> NADP(+) + 3-Hydroxypimeloyl-[acp] methyl ester | intracellular | 1.1.1.100 | OTBS_0381 | -
MNXR61373_i: 3-hydroxypimeloyl-[acp]-methyl-ester hydro-lyase | H2O + Enoylpimeloyl-[acp] methyl ester <-> 3-Hydroxypimeloyl-[acp] methyl ester | intracellular | 4.2.1.59 | OTBS_0404 | -
MNXR61374_i: pimelyl-[acyl-carrier protein]-methyl-ester:NADP+ oxidoreductase | H(+) + NADPH + Enoylpimeloyl-[acp] methyl ester <-> Pimelyl-[acyl-carrier protein] methyl ester + NADP(+) | intracellular | 1.3.1.10 | OTBS_0706 | -